Histidine metabolism in Homo sapiens
Subsystem of blankName (QuantitativeBiology/ai-hackathon-humangem), a genome-scale metabolic model of Homo sapiens. It holds 20 reactions and 56 genes.

reaction | equation | compartment | EC | gene rule | PMID
MAR04426 | acetylcarnosine + CoA + H+ <-> acetyl-CoA + carnosine | cytosol | 2.3.1.88 | NAA10 or NAA60 or NAA30 or NAA11 or NAA15 or NAA20 | 9916263, 11390029, 1127438
MAR05338 | acetyl-CoA + S-[2-carboxy-1-(1H-imidazol-4-yl)ethyl]-L-cysteine -> CoA + H+ + N-acetyl-S-[2-carboxy-1-(1H-imidazol-4-yl)ethyl]-L-cysteine | cytosol | 2.3.1.199 | ELOVL5 or ELOVL1 or ELOVL4 or ELOVL3 or ELOVL7 or ELOVL6 or ELOVL2 | 8898873, 11669511
MAR05339 | H2O + N-acetyl-S-[2-carboxy-1-(1H-imidazol-4-yl)ethyl]-L-cysteine <-> acetate + S-[2-carboxy-1-(1H-imidazol-4-yl)ethyl]-L-cysteine | cytosol | 3.5.1.- | SIRT2 or SIRT6 or ACER3 or SIRT1 or SIRT5 or OARD1 or ACY3 or MACROD1 or NAAA or SIRT3 or NTAQ1 or NTAN1 or MACROD2 or SIRT7 | 11669511, 8898873
MAR05336 | 2 H2O + S-[2-carboxy-1-(1H-imidazol-4-yl)ethyl]glutathione <-> glutamate + glycine + S-[2-carboxy-1-(1H-imidazol-4-yl)ethyl]-L-cysteine | cytosol | 3.5.1.- | SIRT2 or SIRT6 or ACER3 or SIRT1 or SIRT5 or OARD1 or ACY3 or MACROD1 or NAAA or SIRT3 or NTAQ1 or NTAN1 or MACROD2 or SIRT7 | -
5-Formiminotetrahydrofolate:L-glutamate N-formiminotransferase | 5-formiminotetrahydrofolate + glutamate <-> H+ + N-formimino-L-glutamate + THF | cytosol | 2.1.2.5 | FTCD | 10773664, 13672973, 14697341, 15272307, 7050870, 9677387
MAR05340 | H2O + S-[2-carboxy-1-(1H-imidazol-4-yl)ethyl]-L-cysteine -> NH4+ + S-[2-carboxy-1-(1H-imidazol-4-yl)ethyl]-3-thiolactate | cytosol | 3.5.1.- | SIRT2 or SIRT6 or ACER3 or SIRT1 or SIRT5 or OARD1 or ACY3 or MACROD1 or NAAA or SIRT3 or NTAQ1 or NTAN1 or MACROD2 or SIRT7 | 11669511
Imidazole acetaldehyde:NAD+ oxidoreductase | H2O + imidazole-4-acetaldehyde + NAD+ -> 2 H+ + imidazole-4-acetate + NADH | mitochondria | 1.2.1.4, 1.2.1.5 | ALDH2 or ALDH1B1 or ALDH7A1 | -
Formation of homocarnosine | 4-aminobutyrate + ATP + histidine -> AMP + H+ + homocarnosine + PPi | cytosol | 6.3.2.11 | CARNS1 | 448355, 487087
Hydrolysis of homocarnosine | H2O + homocarnosine -> 4-aminobutyrate + histidine | cytosol | 3.4.13.18, 3.4.13.20 | CNDP2 or CNDP1 | 2334521, 4026801
L-histidine carboxy-lyase (histamine-forming) | H+ + histidine -> CO2 + histamine | cytosol | 4.1.1.22, 4.1.1.28 | DDC or HDC | 11513473, 6778871
S-Adenosyl-L-methionine:histamine N-tele-methyltransferase | histamine + SAM -> H+ + N-methylhistamine + SAH | cytosol | 2.1.1.8 | HNMT | -
N-methylhistamine:oxygen oxidoreductase (deaminating) | H2O + N-methylhistamine + O2 -> H+ + H2O2 + methylimidazole-acetaldehyde + NH3 | cytosol | 1.4.3.4 | AOC1 or MAOB or AOC3 or AOC2 or MAOA | -
3-Methylimidazole acetaldehyde:NAD+ oxidoreductase | H2O + methylimidazole-acetaldehyde + NAD+ -> 2 H+ + methylimidazoleacetic acid + NADH | cytosol | 1.2.1.5 | ALDH3B1 or ALDH3A1 or ALDH3B2 or ALDH1A3 | -
1H-Imidazole-4-ethanamine:oxygen oxidoreductase (deaminating) (copper-containing) | H2O + histamine + O2 -> H+ + H2O2 + imidazole-4-acetaldehyde + NH3 | cytosol | 1.4.3.6, 1.4.3.21, 1.4.3.22 | AOC1 or AOC3 or AOC2 | -
Imidazole acetaldehyde:NAD+ oxidoreductase | H2O + imidazole-4-acetaldehyde + NAD+ -> 2 H+ + imidazole-4-acetate + NADH | cytosol | 1.2.1.3 | ALDH3A2 or ALDH2 or ALDH1B1 or ALDH9A1 or ALDH7A1 | -
L-histidine ammonia-lyase (urocanate-forming) | histidine -> H+ + NH3 + urocanate | cytosol | 4.3.1.3 | HAL | 9432011
4,5-Dihydro-4-oxo-5-imidazolepropanoate hydro-lyase | H2O + urocanate -> 4-imidazolone-5-propanoate | cytosol | 4.2.1.49 | UROC1 | 14702039
4-imidazolone-5-propanoate amidohydrolase | 4-imidazolone-5-propanoate + H2O -> H+ + N-formimino-L-glutamate | cytosol | 3.5.2.7 | AMDHD1 | 13739526, 13914653
MAR05337 | GSH + urocanate <-> S-[2-carboxy-1-(1H-imidazol-4-yl)ethyl]glutathione | cytosol | 2.5.1.- | COX10 or ARID4B or DHDDS or UBIAD1 or TYW2 | 11669511
Formation of Methyl-Histidine | histidine + SAM <-> H+ + SAH + 3-Methylhistidine | cytosol | 2.1.1.- | - | 21962087